One subsystem of Path2Models BMID000000140400, a genome-scale metabolic model of Eubacterium limosum (strain KIST612): 28 reactions and 49 genes.
The model assigns no subsystems; reactions are grouped by the KEGG pathway of their KEGG reaction, so a group may be only a fragment of its pathway. Arrows are two-way because the pipeline did not curate directions.

reaction | equation | compartment | EC | gene rule | PMID
5-phosphoribosylamine:diphosphate phospho-alpha-D-ribosyltransferase (glutamate-amidating) | H2O + L-glutamine zwitterion + 5-phosphoribosyl diphosphate <-> diphosphate(3-) + 5-phosphonato-D-ribosylaminium(1-) + L-glutamate | intracellular | 2.4.2.14 | ELI_1201 or ELI_2505 or MetaCyc_GH0C_1158_MONOMER or MetaCyc_GH0C_2501_MONOMER | -
hydrogen-carbonate:L-glutamine amido-ligase (ADP-forming, carbamate-phosphorylating) | H2O + 2 ATP + L-glutamine zwitterion + bicarbonate <-> 2 H(+) + carbamoyl phosphate(2-) + 2 ADP + L-glutamate + phosphate | intracellular | 6.3.5.5 | ELI_3885 or ELI_3886 or MetaCyc_GH0C_1401_MONOMER or MetaCyc_GH0C_3946_MONOMER or MetaCyc_GH0C_3947_MONOMER | -
carbamoyl-phosphate:L-aspartate carbamoyltransferase | H(+) + N-carbamoyl-L-aspartate(2-) + phosphate <-> carbamoyl phosphate(2-) + L-aspartate(1-) | intracellular | 2.1.3.2 | ELI_4159 or ELI_4160 or MetaCyc_GH0C_4221_MONOMER | -
IMP:L-aspartate ligase (GDP-forming) | H(+) + IMP(2-) + L-aspartate(1-) + GTP <-> 2 H(+) + GDP(2-) + N(6)-(1,2-dicarboxylatoethyl)-AMP(4-) + phosphate | intracellular | 6.3.4.4 | ELI_3887 or MetaCyc_GH0C_3948_MONOMER | -
N6-(1,2-dicarboxyethyl)AMP AMP-lyase (fumarate-forming) | AMP + fumarate(2-) <-> N(6)-(1,2-dicarboxylatoethyl)-AMP(4-) | intracellular | 4.3.2.2 | ELI_1219 or MetaCyc_GH0C_1217_MONOMER | -
L-Asparagine amidohydrolase | NH4(+) + L-aspartate(1-) <-> L-asparagine zwitterion + H2O | intracellular | 3.5.1.1, 3.5.1.38, 3.5.5.4 | ELI_4273 or MetaCyc_GH0C_4333_MONOMER | -
L-aspartate:ammonia ligase (AMP-forming) | H(+) + diphosphate(3-) + AMP + L-asparagine zwitterion <-> NH4(+) + ATP + L-aspartate(1-) | intracellular | 6.3.1.1, 6.3.5.4 | ELI_4273 | -
L-Aspartic acid:oxygen oxidoreductase (deaminating) | H2O + dioxygen + L-aspartate(1-) <-> NH4(+) + hydrogen peroxide + oxaloacetate | intracellular | 1.4.3.15, 1.4.3.16, 1.4.3.2 | ELI_3094 | -
L-Aspartate ammonia-lyase | NH4(+) + fumarate(2-) <-> L-aspartate(1-) | intracellular | 3.5.1.38, 4.3.1.1 | ELI_4438 or MetaCyc_GH0C_4498_MONOMER | -
L-Aspartate:2-oxoglutarate aminotransferase | oxaloacetate + L-glutamate <-> 2-oxoglutarate + L-aspartate(1-) | intracellular | 2.6.1.1 | ELI_0170 or ELI_1218 or ELI_1112 or MetaCyc_GH0C_282_MONOMER or MetaCyc_GH0C_1110_MONOMER or MetaCyc_GH0C_1216_MONOMER | -
L-Alanine:2-oxoglutarate aminotransferase | pyruvate + L-glutamate <-> 2-oxoglutarate + L-alanine zwitterion | intracellular | 2.6.1.2 | ELI_1112 or ELI_0170 or ELI_1218 | -
L-glutamate:NAD+ oxidoreductase (deaminating) | H2O + NAD(+) + L-glutamate <-> H(+) + NADH(2-) + NH4(+) + 2-oxoglutarate | intracellular | 1.4.1.2, 1.4.1.3, 1.4.1.4 | ELI_1049 or ELI_0283 or ELI_0170 or ELI_1218 or MetaCyc_GH0C_283_MONOMER | -
L-Glutamate:NADP+ oxidoreductase (deaminating) | H2O + NADP(+) + L-glutamate <-> H(+) + NH4(+) + 2-oxoglutarate + NADPH | intracellular | 1.4.1.13, 1.4.1.2, 1.4.1.3, 1.4.1.4 | ELI_0283 or ELI_0170 or ELI_1049 or ELI_1218 or MetaCyc_GH0C_4260_MONOMER | -
L-glutamate:NAD+ oxidoreductase (transaminating) | H(+) + NADH(2-) + 2-oxoglutarate + L-glutamine zwitterion <-> NAD(+) + 2 L-glutamate | intracellular | 1.4.1.14 | ELI_0170 or ELI_0283 or ELI_1049 or ELI_1218 | -
L-glutamate 1-carboxy-lyase (4-aminobutanoate-forming) | H(+) + L-glutamate <-> CO(2) + 4-aminobutanoate | intracellular | 4.1.1.15, 4.1.1.19 | ELI_0972 or MetaCyc_GH0C_970_MONOMER | -
4-aminobutanoate:2-oxoglutarate aminotransferase | 4-oxobutanoate + L-glutamate <-> 4-aminobutanoate + 2-oxoglutarate | intracellular | 2.6.1.19 | MetaCyc_GH0C_2178_MONOMER | -
L-Glutamate:NADP+ oxidoreductase (transaminating) | H(+) + 2-oxoglutarate + L-glutamine zwitterion + NADPH <-> NADP(+) + 2 L-glutamate | intracellular | 1.4.1.13 | ELI_0170 or ELI_0283 or ELI_1049 or ELI_1218 or MetaCyc_GH0C_4260_MONOMER | -
L-Glutamate:ammonia ligase (ADP-forming) | H(+) + L-glutamine zwitterion + ADP + phosphate <-> NH4(+) + ATP + L-glutamate | intracellular | 6.3.1.2 | ELI_4195 or ELI_4202 or ELI_2455 or MetaCyc_GH0C_4263_MONOMER | -
L-Glutamine amidohydrolase | H2O + L-glutamine zwitterion <-> NH4(+) + L-glutamate | intracellular | 1.4.1.13, 1.4.7.1, 3.5.1.2, 3.5.1.38, 4.3.3.6, 6.3.5.4, 6.3.5.5 | ELI_2455 or ELI_4195 or ELI_4202 or MetaCyc_GH0C_1401_MONOMER or MetaCyc_GH0C_2451_MONOMER or MetaCyc_GH0C_3946_MONOMER or MetaCyc_GH0C_3947_MONOMER or MetaCyc_GH0C_4260_MONOMER or MetaCyc_GH0C_4333_MONOMER | -
L-glutamine:D-fructose-6-phosphate isomerase (deaminating) | L-glutamine zwitterion + beta-D-fructofuranose 6-phosphate(2-) <-> 2-ammonio-2-deoxy-D-glucopyranose 6-phosphate(1-) + L-glutamate | intracellular | 2.6.1.16 | ELI_0478 or ELI_2771 or ELI_4533 or MetaCyc_GH0C_477_MONOMER | -
L-aspartate:L-glutamine amido-ligase (AMP-forming) | H2O + ATP + L-glutamine zwitterion + L-aspartate(1-) <-> H(+) + diphosphate(3-) + AMP + L-asparagine zwitterion + L-glutamate | intracellular | 6.3.5.4 | ELI_4273 | -
L-Citrulline:L-aspartate ligase (AMP-forming) | H(+) + diphosphate(3-) + AMP + (N(omega)-L-arginino)succinate(1-) <-> L-citrulline zwitterion + ATP + L-aspartate(1-) | intracellular | 6.3.4.5 | ELI_2178 or MetaCyc_GH0C_2174_MONOMER | -
L-alanine:oxaloacetate aminotransferase | pyruvate + L-aspartate(1-) <-> L-alanine zwitterion + oxaloacetate | intracellular | 2.6.1.12 | ELI_1112 | -
L-Alanine:glyoxylate aminotransferase | pyruvate + glycine <-> L-alanine zwitterion + glyoxylate | intracellular | 2.6.1.44 | ELI_1112 | -
L-Alanine:NAD+ oxidoreductase (deaminating) | H2O + L-alanine zwitterion + NAD(+) <-> H(+) + NADH(2-) + NH4(+) + pyruvate | intracellular | 1.4.1.1 | ELI_1112 | -
Carbon-dioxide:ammonia ligase (ADP-forming,carbamate-phosphorylating) | 3 H(+) + carbamoyl phosphate(2-) + 2 ADP + phosphate <-> CO(2) + NH4(+) + H2O + 2 ATP | intracellular | 6.3.4.16 | ELI_2441 or MetaCyc_GH0C_3946_MONOMER or MetaCyc_GH0C_3947_MONOMER | -
N-Acetyl-L-aspartate amidohydrolase | H2O + N-acetyl-L-aspartate(2-) <-> acetate + L-aspartate(1-) | intracellular | 3.5.1.15 | MetaCyc_GH0C_4438_MONOMER | -
2-(Nomega-L-arginino)succinate arginine-lyase (fumarate-forming) | L-argininium(1+) + fumarate(2-) <-> (N(omega)-L-arginino)succinate(1-) | intracellular | 4.3.2.1 | ELI_2177 or MetaCyc_GH0C_2173_MONOMER | -

Subsystem: Alanine, aspartate and glutamate metabolism